Pathway: Nitrotoluene degradation - Limnohabitans sp. 103DPR2
KEGG pathway lim00633
Organism: Limnohabitans sp. 103DPR2 (Prokaryotes > Bacteria > Betaproteobacteria > Limnohabitans)
The steps and any description are KEGG's general ones. This genome's genes are matched to them by orthology.
Class: Metabolism > Xenobiotics biodegradation and metabolism

Reactions:
* Trinitrotoluene => 4-Hydroxylamino-2,6-dinitrotoluene. Trinitrotoluene + 2 NADPH + 2 H+ <=> 4-Hydroxylamino-2,6-dinitrotoluene + 2 NADP+ + H2O (R08014, EC 1.-.-.-). Catalysed by N-ethylmaleimide reductase: nemA (L103DPR2_00303).
* Trinitrotoluene => 4-Hydroxylamino-2,6-dinitrotoluene. Trinitrotoluene + 2 NADH + 2 H+ <=> 4-Hydroxylamino-2,6-dinitrotoluene + 2 NAD+ + H2O (R08017, EC 1.-.-.-). Catalysed by N-ethylmaleimide reductase: nemA.
* Trinitrotoluene => 2-Hydroxylamino-4,6-dinitrotoluene. Trinitrotoluene + 2 NADH + 2 H+ <=> 2-Hydroxylamino-4,6-dinitrotoluene + 2 NAD+ + H2O (R08042, EC 1.-.-.-). Catalysed by N-ethylmaleimide reductase: nemA.
* 2,4-Dinitrotoluene => 4-Methyl-5-nitrocatechol. 2,4-Dinitrotoluene + NADH + Oxygen + H+ <=> 4-Methyl-5-nitrocatechol + NAD+ + Nitrite (R09233, EC 1.14.12.24). Catalysed by naphthalene 1,2-dioxygenase ferredoxin component: ndoA (L103DPR2_01956).
